One subsystem of Model Exported from COBRA Toolbox (emilpaulitz/PCM), a genome-scale metabolic model of an organism or community that the file does not name: 13 reactions and 64 genes.

1. L-aspartate:oxygen oxidoreductase, EC 1.4.3.16
   O2, oxygen + Aspartate → Hydrogen peroxide + iminoaspartate  (chloroplast)
   Genes: CFC21_082388 or CFC21_087133 or CFC21_091525

2. NADPH:NAD+ oxidoreductase
   NAD+ + NADPH ⇌ NADH + NADP+  (chloroplast)

3. NADP+ 2'-phosphohydrolase, EC 3.1.3.108
   H2O, water + NADP+ → NAD+ + Orthophosphate  (chloroplast)
   Genes: lcl_CM022217.1_prot_KAF7020943.1_926 or lcl_CM022218.1_prot_KAF7027790.1_1229 or lcl_CM022219.1_prot_KAF7034955.1_910 or lcl_CM022219.1_prot_KAF7034956.1_909 or lcl_CM022219.1_prot_KAF7034957.1_911
   Note: Evidence and GPR from Uniprot or BRENDA

4. 2,3-dimethylmalate pyruvate-lyase, EC 4.1.3.32
   (2R,3S)-2,3-Dimethylmalate → Pyruvate + 2 H+, proton + Propanoate  (chloroplast)
   Genes: lcl_CM022214.1_prot_KAF7002466.1_4461 or lcl_CM022214.1_prot_KAF7002467.1_4460 or lcl_CM022215.1_prot_KAF7008950.1_3737 or lcl_CM022215.1_prot_KAF7008951.1_3738 or lcl_CM022215.1_prot_KAF7009902.1_4728 or lcl_CM022215.1_prot_KAF7009903.1_4729 or lcl_CM022215.1_prot_KAF7009904.1_4730 or lcl_CM022216.1_prot_KAF7017233.1_4582
   Note: Evidence and GPR from Uniprot or BRENDA

5. nicotinamide amidohydrolase, EC 3.5.1.19
   H2O, water + H+, proton + Nicotinamide → Ammonia + Nicotinate  (chloroplast)
   Genes: GRMZM2G022192_T01.CDS or GRMZM5G819320_T01.CDS or GRMZM2G022192_T03.CDS or GRMZM5G819320_T02.CDS or GRMZM2G022192_T02.CDS or GRMZM2G443495_T02.CDS or GRMZM2G053466_T07.CDS or GRMZM2G169087_T01.CDS or GRMZM2G117614_T01.CDS or GRMZM2G053466_T08.CDS or GRMZM2G117614_T04.CDS or GRMZM2G111309_T01.CDS or GRMZM2G053466_T04.CDS or GRMZM2G443495_T04.CDS or GRMZM2G443495_T05.CDS or GRMZM2G159542_T02.CDS or GRMZM2G117614_T03.CDS or GRMZM2G443495_T01.CDS or GRMZM2G053466_T03.CDS or GRMZM2G159542_T01.CDS or GRMZM2G053466_T01.CDS or GRMZM2G053466_T02.CDS or GRMZM2G103825_T01.CDS or GRMZM2G023023_T01.CDS or GRMZM2G053466_T06.CDS or GRMZM2G443495_T03.CDS or GRMZM2G117614_T02.CDS or GRMZM2G053466_T05.CDS
   Note: Evidence and GPR from Uniprot or BRENDA

6. 5-phospho-alpha-D-ribose 1-diphosphate:nicotinate ligase (ADP, diphosphate-forming), EC 6.3.4.21
   H2O, water + Adenosine 5-triphosphate + 5-Phosphoribosyl 1-pyrophosphate + Nicotinate → Adenosine 5-diphosphate + Orthophosphate + Diphosphate, Pyrophosphate + H+, proton + Nicotinic acid ribonucleotide  (chloroplast)
   Genes: Potri.007G045400 or Potri.005G139800
   Note: Evidence and GPR from Uniprot or BRENDA

7. ATP:nicotinamide-nucleotide adenylyltransferase, EC 2.7.7.1, 2.7.7.18
   Adenosine 5-triphosphate + H+, proton + Nicotinamide D-ribonucleotide → NAD+ + Diphosphate, Pyrophosphate  (chloroplast)
   Genes: unknown gene
   Note: Evidence and GPR from Uniprot or BRENDA

8. ATP:nicotinamide-nucleotide adenylyltransferase, EC 2.7.7.1, 2.7.7.18
   Adenosine 5-triphosphate + H+, proton + Nicotinic acid ribonucleotide → Diphosphate, Pyrophosphate + Deamino-NAD+  (chloroplast)
   Genes: Potri.005G032300 or Potri.013G021900 or Potri.T047200
   Note: Evidence and GPR from Uniprot or BRENDA

9. deamido-NAD+:ammonia ligase (AMP-forming), EC 6.3.1.5, 6.3.5.1
   Adenosine 5-triphosphate + Ammonia + Deamino-NAD+ → NAD+ + Diphosphate, Pyrophosphate + Adenosine 5-monophosphate + H+, proton  (chloroplast)
   Genes: unknown gene
   Note: Evidence and GPR from Uniprot or BRENDA

10. deamido-NAD+:L-glutamine amido-ligase (AMP-forming), EC 6.3.5.1
   H2O, water + Adenosine 5-triphosphate + Glutamine + Deamino-NAD+ → NAD+ + Diphosphate, Pyrophosphate + Adenosine 5-monophosphate + Glutamate + H+, proton  (chloroplast)
   Genes: Potri.003G143700 or Potri.001G087400
   Note: Evidence and GPR from Uniprot or BRENDA

11. nicotinamide ribonucleotide phosphohydrolase, EC 3.1.3.5
   H2O, water + Nicotinamide D-ribonucleotide → Orthophosphate + Nicotinamide-beta-riboside  (chloroplast)
   Genes: lcl_CM022217.1_prot_KAF7022080.1_2102 or lcl_CM022217.1_prot_KAF7022081.1_2103 or lcl_CM022218.1_prot_KAF7029095.1_2586 or lcl_CM022219.1_prot_KAF7036121.1_2111 or lcl_CM022219.1_prot_KAF7036122.1_2112 or lcl_CM022219.1_prot_KAF7036123.1_2113 or lcl_CM022219.1_prot_KAF7036124.1_2114
   Note: Evidence and GPR from Uniprot or BRENDA

12. ATP:beta-D-ribosylnicotinate 5-phosphotransferase, EC 2.7.1.173
   Adenosine 5-triphosphate + Nicotinate D-ribonucleoside → Adenosine 5-diphosphate + H+, proton + Nicotinic acid ribonucleotide  (chloroplast)
   Genes: lcl_CM022214.1_prot_KAF7001136.1_3084 or lcl_CM022215.1_prot_KAF7008593.1_3373 or lcl_CM022216.1_prot_KAF7015898.1_3207
   Note: Evidence and GPR from Uniprot or BRENDA

13. succinate-semialdehyde:NAD+ oxidoreductase, EC 1.2.1.16, 1.2.1.24
   H2O, water + NAD+ + Succinate semialdehyde → NADH + H+, proton + Succinate  (chloroplast)
   Genes: Potri.016G102000 or Potri.010G174000 or Potri.008G081900
   Note: Evidence and GPR from Uniprot or BRENDA

Genes: CFC21_082388, CFC21_087133, CFC21_091525, lcl_CM022217.1_prot_KAF7020943.1_926, lcl_CM022218.1_prot_KAF7027790.1_1229, lcl_CM022219.1_prot_KAF7034955.1_910, lcl_CM022219.1_prot_KAF7034956.1_909, lcl_CM022219.1_prot_KAF7034957.1_911, lcl_CM022214.1_prot_KAF7002466.1_4461, lcl_CM022214.1_prot_KAF7002467.1_4460, lcl_CM022215.1_prot_KAF7008950.1_3737, lcl_CM022215.1_prot_KAF7008951.1_3738, lcl_CM022215.1_prot_KAF7009902.1_4728, lcl_CM022215.1_prot_KAF7009903.1_4729, lcl_CM022215.1_prot_KAF7009904.1_4730, lcl_CM022216.1_prot_KAF7017233.1_4582, lcl_CM022217.1_prot_KAF7022080.1_2102, lcl_CM022217.1_prot_KAF7022081.1_2103, lcl_CM022218.1_prot_KAF7029095.1_2586, lcl_CM022219.1_prot_KAF7036121.1_2111, lcl_CM022219.1_prot_KAF7036122.1_2112, lcl_CM022219.1_prot_KAF7036123.1_2113, lcl_CM022219.1_prot_KAF7036124.1_2114, lcl_CM022214.1_prot_KAF7001136.1_3084, lcl_CM022215.1_prot_KAF7008593.1_3373, lcl_CM022216.1_prot_KAF7015898.1_3207, GRMZM2G022192_T01.CDS, GRMZM5G819320_T01.CDS, GRMZM2G022192_T03.CDS, GRMZM5G819320_T02.CDS, GRMZM2G022192_T02.CDS, GRMZM2G443495_T02.CDS, GRMZM2G053466_T07.CDS, GRMZM2G169087_T01.CDS, GRMZM2G117614_T01.CDS, GRMZM2G053466_T08.CDS, GRMZM2G117614_T04.CDS, GRMZM2G111309_T01.CDS, GRMZM2G053466_T04.CDS, GRMZM2G443495_T04.CDS, GRMZM2G443495_T05.CDS, GRMZM2G159542_T02.CDS, GRMZM2G117614_T03.CDS, GRMZM2G443495_T01.CDS, GRMZM2G053466_T03.CDS, GRMZM2G159542_T01.CDS, GRMZM2G053466_T01.CDS, GRMZM2G053466_T02.CDS, GRMZM2G103825_T01.CDS, GRMZM2G023023_T01.CDS, GRMZM2G053466_T06.CDS, GRMZM2G443495_T03.CDS, GRMZM2G117614_T02.CDS, GRMZM2G053466_T05.CDS, Potri.016G102000, Potri.010G174000, Potri.008G081900, Potri.003G143700, Potri.001G087400, Potri.007G045400, Potri.005G139800, Potri.005G032300, Potri.013G021900, Potri.T047200

Subsystem: Nicotinate and nicotinamide metabolism